melatonin degradation I in an organism or community that the file does not name
Subsystem of Mada106 (Talon-Jost/SynCom), a genome-scale metabolic model of an organism or community that the file does not name. It holds 21 reactions and 1 gene.

reaction | equation | compartment | EC | gene rule | PMID
UDPglucuronate beta-D-glucuronosyltransferase(acceptor-unspecific) | UDPglucuronate + Estrone ⇌ UDP + Estrone glucuronide | cytosol | 2.4.1.17 | gnl_DSMZ_unitig_0_quiver_consensus_2146818_2147885 | -
UDPglucuronate beta-D-glucuronosyltransferase(acceptor-unspecific) | 2 H+ + 2 UDPglucuronate + Bilirubin → 2 UDP + Bilirubin-bisglucuronoside | cytosol | 2.4.1.17 | gnl_DSMZ_unitig_0_quiver_consensus_2146818_2147885 | -
UDPglucuronate beta-D-glucuronosyltransferase(acceptor-unspecific) | UDPglucuronate + Androsterone ⇌ UDP + Androsterone glucuronide | cytosol | 2.4.1.17 | gnl_DSMZ_unitig_0_quiver_consensus_2146818_2147885 | -
17beta-hydroxysteroid UDP-glucuronosyltransferase | UDPglucuronate + Testosterone ⇌ UDP + Testosterone glucuronide | cytosol | 2.4.1.17 | gnl_DSMZ_unitig_0_quiver_consensus_2146818_2147885 | -
rxn02078 | H+ + UDPglucuronate + Tretin M → UDP + Retinoyl glucuronide | cytosol | 2.4.1.17 | gnl_DSMZ_unitig_0_quiver_consensus_2146818_2147885 | -
UDPglucuronate beta-D-glucuronosyltransferase(acceptor-unspecific) | UDPglucuronate + Estradiol ⇌ UDP + Estradiol-17beta 3-glucuronide | cytosol | 2.4.1.17 | gnl_DSMZ_unitig_0_quiver_consensus_2146818_2147885 | -
UDPglucuronate beta-D-glucuronosyltransferase(acceptor-unspecific) | UDPglucuronate + Etiocholan-3alpha-ol-17-one ⇌ UDP + Etiocholan-3alpha-ol-17-one 3-glucuronide | cytosol | 2.4.1.17 | gnl_DSMZ_unitig_0_quiver_consensus_2146818_2147885 | -
UDPglucuronate beta-D-glucuronosyltransferase(acceptor-unspecific) | UDPglucuronate + 2-Methoxyestrone ⇌ UDP + 2-Methoxyestrone 3-glucuronide | cytosol | 2.4.1.17 | gnl_DSMZ_unitig_0_quiver_consensus_2146818_2147885 | -
UDPglucuronate beta-D-glucuronosyltransferase(acceptor-unspecific) | UDPglucuronate + 2-Methoxyestradiol-17beta ⇌ UDP + 2-Methoxy-estradiol-17beta 3-glucuronide | cytosol | 2.4.1.17 | gnl_DSMZ_unitig_0_quiver_consensus_2146818_2147885 | -
UDPglucuronate beta-D-glucuronosyltransferase(acceptor-unspecific) | UDPglucuronate + Estriol ⇌ UDP + 16-Glucuronide-estriol | cytosol | 2.4.1.17 | gnl_DSMZ_unitig_0_quiver_consensus_2146818_2147885 | -
UDP-glucuronate beta-D-glucuronosyltransferase | UDPglucuronate + Trichloroethanol ⇌ UDP + Urochloralic acid | cytosol | 2.4.1.17 | gnl_DSMZ_unitig_0_quiver_consensus_2146818_2147885 | -
3'-Phosphoadenylylsulfate:phenol sulfotransferase | 3-phosphoadenylylsulfate + Phenol → H+ + Adenosine 3-5-bisphosphate + Arylsulfate | cytosol | 2.8.2.1 | - | -
rxn11787 | UDPglucuronate + SN-38 ⇌ UDP + SN-38G | cytosol | 2.4.1.17 | gnl_DSMZ_unitig_0_quiver_consensus_2146818_2147885 | -
rxn11789 | UDPglucuronate + Codeine ⇌ UDP + Codeine-6-glucuronide | cytosol | 2.4.1.17 | gnl_DSMZ_unitig_0_quiver_consensus_2146818_2147885 | -
rxn11790 | UDPglucuronate + Morphine ⇌ UDP + Morphine-3-glucuronide | cytosol | 2.4.1.17 | gnl_DSMZ_unitig_0_quiver_consensus_2146818_2147885 | -
rxn11791 | UDPglucuronate + Morphine ⇌ UDP + Morphine-6-glucuronide | cytosol | 2.4.1.17 | gnl_DSMZ_unitig_0_quiver_consensus_2146818_2147885 | -
UDPglucuronate beta-D-glucuronosyltransferase (acceptor-unspecific) | UDPglucuronate + ROH ⇌ UDP + Glucuronide | cytosol | 2.4.1.17 | gnl_DSMZ_unitig_0_quiver_consensus_2146818_2147885 | -
UDP-glucuronate glucuronohydrolase | H2O + UDPglucuronate → UDP + Glucuronate | cytosol | 2.4.1.17 | gnl_DSMZ_unitig_0_quiver_consensus_2146818_2147885 | -
UDP-glucuronate glucuronohydrolase | H2O + UDPglucuronate → UDP + beta-D-Glucuronic acid | cytosol | 2.4.1.17 | gnl_DSMZ_unitig_0_quiver_consensus_2146818_2147885 | -
R09426 | UDPglucuronate + 4-(Methylnitrosamino)-1-(3-pyridyl)-1-butanol ⇌ UDP + 4-(Methylnitrosamino)-1-(3-pyridyl)-1-butanol glucuronide | cytosol | 2.4.1.17 | gnl_DSMZ_unitig_0_quiver_consensus_2146818_2147885 | -
R09427 | H+ + UDPglucuronate + 4-(Methylnitrosamino)-1-(3-pyridyl)-1-butanol ⇌ UDP + NNAL-N-glucuronide | cytosol | 2.4.1.17 | gnl_DSMZ_unitig_0_quiver_consensus_2146818_2147885 | -